Path2Models BMID000000142153: Polyketide sugar unit biosynthesis
Organism: Felis catus
1 reaction and 1 gene.
The model assigns no subsystems; reactions are grouped by the KEGG pathway of their KEGG reaction, so a group may be only a fragment of its pathway. Arrows are two-way because the pipeline did not curate directions.

1. dTDPglucose 4,6-hydro-lyase, EC 4.2.1.46
   H2O + dTDP-4-dehydro-6-deoxy-alpha-D-glucose ⇌ dTDP-alpha-D-glucose  (intracellular)
   Genes: TGDS